One subsystem of SRR9205536.asm1 (Gibbons-Lab/2021_microbiome_course_data), a genome-scale metabolic model of an organism or community that the file does not name: 16 reactions and 19 genes.
The model file names no subsystems; reactions are grouped by the subsystem or pathway that their identifiers have in BiGG, VMH, KEGG or MetaCyc, so a group may be only a fragment of its pathway.

- GTP + 3 H2O => 2 5 Diamino 6 hydroxy 4 5 phosphoribosylamino pyrimidine + Formate + 2 H+ + Diphosphate in the cytosol. GTP cyclohydrolase II, encoded by k141_53_108.
- ATP + GTP => AMP + Guanosine 3'-diphosphate 5'-triphosphate + H+ in the cytosol. ATP:GTP 3'-diphosphotransferase (EC 2.7.6.5), encoded by k141_53_57.
- H2O + NMN => Phosphate + N Ribosylnicotinamide in the cytosol. Nicotinamide ribonucleotide phosphohydrolase, encoded by k141_68_345.
- Phosphate + N Ribosylnicotinamide <=> Nicotinamide + Alpha-D-Ribose 1-phosphate + H+ in the cytosol. Purine-nucleoside phosphorylase, encoded by k141_53_230.
- Nicotinate D-ribonucleoside + Phosphate <=> Nicotinate + Alpha-D-Ribose 1-phosphate + H+ in the cytosol. Nucleotide phosphatase, encoded by k141_53_230.
- Beta-Alanine + ATP + (R)-Pantoate => AMP + (R)-Pantothenate + Diphosphate + H+ in the cytosol. Pantothenate synthase, encoded by k141_35_72.
- D-4'-Phosphopantothenate + CTP + L-Cysteine => N-((R)-4-Phosphopantothenoyl)-L-cysteine + CMP + Diphosphate + H+ in the cytosol. Phosphopantothenate-cysteine ligase, encoded by k141_68_394.
- 4-(1-D-Ribitylamino)-5-aminouracil + 3,4-dihydroxy-2-butanone 4-phosphate => 6,7-Dimethyl-8-(1-D-ribityl)lumazine + 2 H2O + Phosphate in the cytosol. Riboflavin synthase, encoded by k141_68_308.
- Fe2+ + Staphyloferrin A <=> Iron bound extracellular staphyloferrin A in the extracellular space. Staphyloferrin A Mediated Iron Acquisition, encoded by k141_68_355.
- Fe2+ + Staphyloferrin B <=> Iron bound extracellular staphyloferrin B in the extracellular space. Staphyloferrin B Mediated Iron Acquisition, encoded by k141_68_355.
- 2 Superoxide anion + 2 H+ => Hydrogen peroxide + O2 in the cytosol. Superoxide dismutase, encoded by k141_68_437.
- Hydrogen peroxide + Reduced thioredoxin => 2 H2O + Oxidized thioredoxin in the cytosol. Hydrogen peroxide reductase (thioredoxin) (EC 1.11.1.15, 1.11.1.16), encoded by k141_53_100 or k141_53_217 or k141_68_121 or (k141_13_160 and k141_68_121) or (k141_53_100 and k141_53_217) or (k141_53_217 and k141_53_60) or (k141_53_217 and k141_68_121) or (k141_53_217 and k141_68_120 and k141_68_121).
- ATP + Thiamin => AMP + Thiamine diphosphate + H+ in the cytosol. Thiamine diphosphokinase, no gene assigned.
- GcvH N6-(lipoyl)lysine + Glycine + H+ => CO2 + S-Aminomethyldihydrolipoylprotein (gcvH) in the cytosol. Glycine-cleavage complex, encoded by k141_68_343 and k141_68_404.
- S-Aminomethyldihydrolipoylprotein (gcvH) + 5,6,7,8-Tetrahydrofolate => Dihydrolipolprotein (gcvH) + 5,10-Methylenetetrahydrofolate + Ammonium in the cytosol. Glycine cleavage complex, encoded by k141_5_208 and k141_68_404.
- Dihydrolipolprotein (gcvH) + Nicotinamide adenine dinucleotide <=> GcvH N6-(lipoyl)lysine + H+ + Nicotinamide adenine dinucleotide - reduced in the cytosol. Glycine-cleavage complex, encoded by k141_53_81 and k141_68_404.

Genes: k141_68_343, k141_68_404, k141_5_208, k141_53_81, k141_53_108, k141_53_57, k141_68_345, k141_53_230, k141_35_72, k141_68_394, k141_68_308, k141_68_355, k141_68_437, k141_53_100, k141_53_217, k141_68_121, k141_13_160, k141_53_60, k141_68_120

Subsystem: Cofactor and Prosthetic Group Metabolism